One subsystem of Path2Models BMID000000140676, a genome-scale metabolic model of Pyrolobus fumarii (strain DSM 11204 / 1A): 8 reactions and 11 genes.
The model assigns no subsystems; reactions are grouped by the KEGG pathway of their KEGG reaction, so a group may be only a fragment of its pathway. Arrows are two-way because the pipeline did not curate directions.

1. Acetyl-CoA:acetyl-CoA C-acetyltransferase, EC 2.3.1.16, 2.3.1.9
   CoA + acetoacetyl-CoA(4-) <-> 2 acetyl-CoA(4-)  (intracellular)
   Genes: PYRFU_RS03770 or PYRFU_RS06655
   KEGG R00238

2. Propanoate:CoA ligase (ADP-forming), EC 6.2.1.13
   ADP + propionyl-CoA(4-) + phosphate <-> CoA + ATP + propionate  (intracellular)
   Genes: PYRFU_RS06930
   KEGG R00920

3. ATP:propanoate adenylyltransferase, EC 2.8.3.1, 6.2.1.1, 6.2.1.17
   H(+) + ATP + propionate <-> diphosphate(3-) + propanoyl-AMP(1-)  (intracellular)
   Genes: acs
   KEGG R01354

4. Propionyladenylate:CoA propionyltransferase, EC 6.2.1.1, 6.2.1.17
   H(+) + AMP + propionyl-CoA(4-) <-> CoA + propanoyl-AMP(1-)  (intracellular)
   Genes: acs
   KEGG R00926

5. 2-oxobutanoate:ferredoxin 2-oxidoreductase (CoA-propanoylating), EC 1.2.7.1, 1.2.7.2
   2 H(+) + CO(2) + 2 reduced ferredoxin + propionyl-CoA(4-) <-> CoA + 2-oxobutanoate + 2 oxidized ferredoxin  (intracellular)
   Genes: porB or PYRFU_RS03495 or PYRFU_RS03500 or PYRFU_RS03505
   KEGG R01199

6. 3-Hydroxypropionyl-CoA hydro-lyase, EC 4.2.1.116, 4.2.1.17
   H2O + acryloyl-CoA(4-) <-> 3-hydroxypropanoyl-CoA(4-)  (intracellular)
   Genes: MetaCyc_GHUY_1471_MONOMER
   KEGG R03045

7. Succinate:CoA ligase (ADP-forming), EC 6.2.1.4, 6.2.1.5
   ADP + phosphate + succinyl-CoA(5-) <-> CoA + succinate(2-) + ATP  (intracellular)
   Genes: sucD or sucC
   KEGG R00405

8. Succinate:CoA ligase (GDP-forming), EC 6.2.1.4
   H(+) + CoA + succinate(2-) + GTP <-> GDP(2-) + phosphate + succinyl-CoA(5-)  (intracellular)
   Genes: sucD or sucC
   KEGG R00432

Subsystem: Propanoate metabolism